tRNA charging in an organism or community that the file does not name
Subsystem of iLF517_blood.smbl (St659/SodalisFBAEvolution), a genome-scale metabolic model of an organism or community that the file does not name. It holds 3 reactions.
The model file names no subsystems; reactions are grouped by the subsystem or pathway that their identifiers have in BiGG, VMH, KEGG or MetaCyc, so a group may be only a fragment of its pathway.

reaction | equation | compartment | EC | gene rule | PMID
GLNTRS: Glutaminyl-tRNA synthetase | ATP C10H12N5O13P3 + L-Glutamine + TRNA(Gln) → AMP C10H12N5O7P + L-Glutaminyl-tRNA(Gln) + Diphosphate | cytosol | 6.1.1.18 | - | -
LYSTRS: Lysyl-tRNA synthetase | ATP C10H12N5O13P3 + L-Lysine + TRNA(Lys) → AMP C10H12N5O7P + L-Lysine-tRNA (Lys) + Diphosphate | cytosol | 6.1.1.6 | - | -
FMETTRS: Methionyl-tRNA formyltransferase | 10-Formyltetrahydrofolate + L-Methionyl-tRNA (Met) → N-Formylmethionyl-tRNA + H+ + 5,6,7,8-Tetrahydrofolate | cytosol | 2.1.2.9 | - | -